metaCycRxns (SysBioChalmers/RAVEN): betaxanthin biosynthesis
Organism: an organism or community that the file does not name
3 reactions.

1. 3-Hydroxy-L-tyrosine carboxy-lyase, EC 4.1.1.28
   L-Dopa + H+ -> CO2 + Dopamine

2. S-Adenosyl-L-methionine:catechol O-methyltransferase, EC 2.1.1.6
   Dopamine + S-Adenosyl-L-methionine -> S-Adenosyl-homocysteine + 3-Methoxytyramine + H+

3. R08831
   3-Methoxytyramine + Betalamic acid -> 3-Methoxytyramine-betaxanthin + H+ + H2O